Path2Models BMID000000141516: Reactions with no subsystem (part 3 of 5)
Organism: Kocuria rhizophila (strain ATCC 9341 / DSM 348 / NBRC 103217 / DC2201)
698 reactions and 425 genes.

281. MNXR24381_i, EC 1.3.1.-
   a (1'-hydroxy-3',5'-dioxo-2'-(3''-oxobutanoyl)cyclohexyl)-3,5-dioxohexanethioate-[PKS-acp] + NADPH <-> a (1',5'-dihydroxy-3'-oxo-2'-(3''-oxobutanoyl)cyclohexyl)-3,5-dioxohexanethioate-[PKS-acp] + NADP(+)  (intracellular)
   Genes: MetaCyc_GJ8F_672_MONOMER or MetaCyc_GJ8F_2046_MONOMER

282. MNXR24382_i, EC 4.2.1.-
   a (1',5'-dihydroxy-3'-oxo-2'-(3''-oxobutanoyl)cyclohexyl)-3,5-dioxohexanethioate-[PKS-acp] <-> a (3'-hydroxy-2'-(3''-oxobutanoyl)phenyl)-3,5-dioxohexanethioate-[PKS-acp] + 2 H2O  (intracellular)

283. MNXR24383_i, EC 4.-.-.-
   H2O + a polyketide synthase containing an [acp] domain + 4-(3'-acetyl-5'-hydroxy-4'-oxo-1',4'-dihydronapthalen-2'-yl)-3-oxobutanoate <-> a (3'-hydroxy-2'-(3''-oxobutanoyl)phenyl)-3,5-dioxohexanethioate-[PKS-acp]  (intracellular)

284. MNXR64043_i, EC 1.1.1.100
   H(+) + a cis-delta21-3-oxo-C40:1-[acp] + NADPH <-> a cis-delta21-3-hydroxyC40:1-[acp] + NADP(+)  (intracellular)
   Genes: MetaCyc_GJ8F_172_MONOMER

285. MNXR23882_i, EC 1.1.1.100
   H(+) + NADPH + a 3-oxo-palmitoyl-[acp] <-> an (R)-3-hydroxypalmitoyl-[acp] + NADP(+)  (intracellular)
   Genes: MetaCyc_GJ8F_172_MONOMER

286. MNXR20008_i, EC 4.2.1.59
   H2O + a trans hexadecenoyl-[acp] <-> an (R)-3-hydroxypalmitoyl-[acp]  (intracellular)

287. MNXR64021_i, EC 1.1.1.100
   H(+) + a cis-delta11-3-oxo-C30:1-[acp] + NADPH <-> a cis-delta11-3-hydroxyC30:1-[acp] + NADP(+)  (intracellular)
   Genes: MetaCyc_GJ8F_172_MONOMER

288. MNXR64035_i, EC 1.1.1.100
   H(+) + a cis-delta9-3-oxo-C28:1-[acp] + NADPH <-> a cis-delta9-3-hydroxyC28:1-[acp] + NADP(+)  (intracellular)
   Genes: MetaCyc_GJ8F_172_MONOMER

289. MNXR64079_i, EC 1.1.1.100
   H(+) + a cis,cis-delta17,29-3-oxo-C48:2-[acp] + NADPH <-> a cis,cis-delta17,29-3-hydroxyC48:2-[acp] + NADP(+)  (intracellular)
   Genes: MetaCyc_GJ8F_172_MONOMER or MetaCyc_GJ8F_1272_MONOMER or MetaCyc_GJ8F_1717_MONOMER

290. 2-dehydro-D-gluconate:NADP+ 2-oxidoreductase, EC 1.1.1.274
   H(+) + NADPH + 2,5-didehydro-D-gluconate <-> NADP(+) + 2-dehydro-D-gluconate  (intracellular)
   Genes: MetaCyc_GJ8F_28_MONOMER or MetaCyc_GJ8F_1638_MONOMER

291. NADPH2:quinone oxidoreductase, EC 1.6.5.5
   a quinone + NADPH <-> NADP(+) + semiquinone  (intracellular)
   Genes: MetaCyc_GJ8F_1598_MONOMER

292. NADPH:quinone oxidoreductase, EC 1.6.5.10, 1.6.5.2
   H(+) + a quinone + NADPH <-> a quinol + NADP(+)  (intracellular)
   Genes: MetaCyc_GJ8F_1736_MONOMER

293. MNXR37177_i, EC 1.1.5.4
   a quinone + (S)-malate <-> a quinol + oxaloacetate  (intracellular)
   Genes: MetaCyc_GJ8F_1035_MONOMER

294. MNXR62608_i, EC 4.1.1.32
   CO(2) + phosphoenolpyruvate + IDP <-> ITP(3-) + oxaloacetate  (intracellular)
   Genes: MetaCyc_GJ8F_334_MONOMER

295. MNXR52452_i, EC 1.1.5.4
   a menaquinol + oxaloacetate <-> a menaquinone + (S)-malate  (intracellular)
   Genes: MetaCyc_GJ8F_1035_MONOMER

296. MNXR52112_i, EC 1.3.5.4
   succinate(2-) + a menaquinone <-> a menaquinol + fumarate(2-)  (intracellular)
   Genes: MetaCyc_GJ8F_1836_MONOMER

297. MNXR63934_i, EC 1.3.5.3
   protoporphyrinogen(2-) + 3 a menaquinone <-> 3 a menaquinol + Protoporphyrin  (intracellular)

298. MNXR64189_i, EC 1.3.5.1
   succinate(2-) + L-glutamine residue <-> an ubiquinol + fumarate(2-)  (intracellular)
   Genes: MetaCyc_GJ8F_1836_MONOMER

299. MNXR63948_i, EC 1.3.5.2, 1.3.99.11
   (S)-dihydroorotate + L-glutamine residue <-> an ubiquinol + orotate  (intracellular)
   Genes: MetaCyc_GJ8F_1323_MONOMER

300. MNXR61449_i, EC 1.10.2.2
   2 a reduced c-type cytochrome + L-glutamine residue <-> an ubiquinol + 2 ferricytochrome c  (intracellular)

301. MNXR63900_i, EC 1.1.5.3
   L-glutamine residue + sn-glycerol 3-phosphate(2-) <-> an ubiquinol + glycerone phosphate  (intracellular)

302. MNXR63912_i, EC 1.6.5.3, 1.6.5.9
   H(+) + NADH(2-) + L-glutamine residue <-> an ubiquinol + NAD(+)  (intracellular)
   Genes: MetaCyc_GJ8F_1821_MONOMER

303. MNXR62045_i, EC 1.6.5.3
   5 H(+) + NADH(2-) + L-glutamine residue <-> 4 H(+) + an ubiquinol + NAD(+)  (intracellular)
   Genes: MetaCyc_GJ8F_1821_MONOMER

304. MNXR62394_i, EC 1.2.5.1
   H2O + pyruvate + L-glutamine residue <-> CO(2) + an ubiquinol + acetate  (intracellular)
   Genes: MetaCyc_GJ8F_1803_MONOMER

305. O-acetyl-L-homoserine:methanethiol 3-amino-3-carboxypropyltransferase, EC 2.5.1.49, 4.2.99.10
   H(+) + acetate + L-methionine zwitterion <-> methanethiol + O-acetyl-L-homoserine zwitterion  (intracellular)
   Genes: MetaCyc_GJ8F_1702_MONOMER or MetaCyc_GJ8F_2146_MONOMER

306. RXN-14007
   1-methylthio-xylulose 5-phosphate: C6H11O7PS + 2 H(+) <-> 1-deoxy-D-xylulose 5-phosphate(2-) + methanethiol  (intracellular)

307. R07464
   4-methyl-5-(2-phosphonatooxyethyl)thiazole(2-) <-> C15815 + 1-deoxy-D-xylulose 5-phosphate(2-) + L-tyrosine zwitterion  (intracellular)
   Genes: KRH_04400

308. R07465
   2-iminoacetate + C15815 + L-tyrosine zwitterion <-> 4-methyl-5-(2-phosphonatooxyethyl)thiazole(2-)  (intracellular)
   Genes: KRH_04400

309. MNXR24802_i, EC 2.8.1.10
   2-iminoacetate + 1-deoxy-D-xylulose 5-phosphate(2-) + a thiocarboxy-adenylated-[ThiS-Protein] <-> a ThiS sulfur-carrier protein + 2 H2O + (R,Z)- 2-(2-carboxy-4-methylthiazol-5(2H)-ylidene)ethyl phosphate  (intracellular)

310. MNXR24017_i, EC 2.7.7.73
   diphosphate(3-) + a carboxy-adenylated-[ThiS sulfur-carrier protein] <-> a ThiS sulfur-carrier protein + ATP  (intracellular)

311. MNXR62641_i, EC 2.5.1.3
   2 H(+) + 2-Methyl-4-amino-5-hydroxymethylpyrimidine diphosphate + (R,Z)- 2-(2-carboxy-4-methylthiazol-5(2H)-ylidene)ethyl phosphate <-> diphosphate(3-) + CO(2) + thiamine(1+) monophosphate(2-)  (intracellular)
   Genes: MetaCyc_GJ8F_452_MONOMER

312. MNXR62231_i
   2-Hydroxymuconate semialdehyde + CO(2) <-> H(+) + H(+) + 2-hydroxy-5-carboxymuconate-6-semialdehyde  (intracellular)

313. MNXR64047_i, EC 2.3.1.41
   a cis-delta13-C32:1-[acp] + a malonyl-[acp] <-> a cis-delta15-3-oxo-C34:1-[acp] + CO(2) + holo-[acyl-carrier protein]  (intracellular)
   Genes: MetaCyc_GJ8F_1075_MONOMER or MetaCyc_GJ8F_1099_MONOMER or MetaCyc_GJ8F_1101_MONOMER

314. MNXR37887_i, EC 3.1.2.14
   H2O + a palmitoyl-[acp] <-> H(+) + palmitate + holo-[acyl-carrier protein]  (intracellular)

315. MNXR64038_i, EC 2.3.1.41
   a cis-docos-3-enoyl-[acp] + a malonyl-[acp] <-> a cis-delta5-3-oxo-C24:1-[acp] + CO(2) + holo-[acyl-carrier protein]  (intracellular)
   Genes: MetaCyc_GJ8F_1075_MONOMER or MetaCyc_GJ8F_1099_MONOMER or MetaCyc_GJ8F_1101_MONOMER

316. MNXR61508_i, EC 2.3.1.41
   CO(2) + a 3-oxoacyl-[acp] + holo-[acyl-carrier protein] <-> a malonyl-[acp] + acyl-[acyl-carrier protein]  (intracellular)
   Genes: MetaCyc_GJ8F_1075_MONOMER or MetaCyc_GJ8F_1099_MONOMER or MetaCyc_GJ8F_1101_MONOMER

317. MNXR24531_i, EC 2.3.1.41
   CoA + CO(2) + a 3-oxo-behenoyl-[acp] <-> icosanoyl-CoA(4-) + a malonyl-[acp]  (intracellular)
   Genes: MetaCyc_GJ8F_1075_MONOMER or MetaCyc_GJ8F_1099_MONOMER or MetaCyc_GJ8F_1101_MONOMER

318. MNXR47463_i, EC 2.3.1.41
   CO(2) + an acetoacetyl-[acp] + holo-[acyl-carrier protein] <-> acetyl-[acyl-carrier protein] + a malonyl-[acp]  (intracellular)

319. MNXR64018_i, EC 2.3.1.41
   a cis-delta19-C38:1-[acp] + a malonyl-[acp] <-> a cis-delta21-3-oxo-C40:1-[acp] + CO(2) + holo-[acyl-carrier protein]  (intracellular)

320. MNXR37880_i, EC 2.3.1.41
   CO(2) + a 3-oxo-hexanoyl-[acp] + holo-[acyl-carrier protein] <-> a butyryl-[acp] + a malonyl-[acp]  (intracellular)

321. MNXR23948_i, EC 1.3.1.9
   H(+) + NADH(2-) + a crotonyl-[acp] <-> a butyryl-[acp] + NAD(+)  (intracellular)

322. MNXR63792_i, EC 2.3.1.41
   H(+) + a butyryl-[acp] + malonyl-CoA <-> CoA + CO(2) + a 3-oxo-hexanoyl-[acp]  (intracellular)
   Genes: MetaCyc_GJ8F_1075_MONOMER or MetaCyc_GJ8F_1099_MONOMER or MetaCyc_GJ8F_1101_MONOMER

323. MNXR63796_i, EC 2.3.1.41
   H(+) + a dodecanoyl-[acp] + malonyl-CoA <-> CoA + CO(2) + a 3-oxo-myristoyl-[acp]  (intracellular)
   Genes: MetaCyc_GJ8F_1075_MONOMER or MetaCyc_GJ8F_1099_MONOMER or MetaCyc_GJ8F_1101_MONOMER

324. MNXR20554_i, EC 1.2.4.4
   (S)-3-methyl-2-oxovalerate + an [apo BCAA dehydrogenase E2 protein] N6-lipoyl-L-lysine <-> [lipoamide acyltransferase] N6-S-[2-methylbutanoyl]dihydrolipoyl-L-lysine + CO(2)  (intracellular)
   Genes: MetaCyc_GJ8F_354_MONOMER or MetaCyc_GJ8F_2184_MONOMER or MetaCyc_GJ8F_352_MONOMER or MetaCyc_GJ8F_353_MONOMER or MetaCyc_GJ8F_2182_MONOMER or MetaCyc_GJ8F_2183_MONOMER

325. MNXR37192_i, EC 2.3.1.168
   2-methylbutanoyl-CoA + an [apo BCAA dehydrogenase E2 protein] N6-dihydrolipoyl-L-lysine <-> [lipoamide acyltransferase] N6-S-[2-methylbutanoyl]dihydrolipoyl-L-lysine + CoA  (intracellular)

326. MNXR61463_i, EC 1.2.4.4
   H(+) + 3-methyl-2-oxobutanoate + an [apo BCAA dehydrogenase E2 protein] N6-lipoyl-L-lysine <-> an [apo BCAA dehydrogenase E2 protein] N6-S-[2-methylpropanoyl]dihydrolipoyl-L-lysine + CO(2)  (intracellular)
   Genes: MetaCyc_GJ8F_352_MONOMER or MetaCyc_GJ8F_353_MONOMER or MetaCyc_GJ8F_2182_MONOMER or MetaCyc_GJ8F_2183_MONOMER

327. MNXR19382_i, EC 2.3.1.168
   isobutyryl-CoA + an [apo BCAA dehydrogenase E2 protein] N6-dihydrolipoyl-L-lysine <-> an [apo BCAA dehydrogenase E2 protein] N6-S-[2-methylpropanoyl]dihydrolipoyl-L-lysine + CoA  (intracellular)

328. 3-methyl-2-oxobutanoate:NAD+ oxidoreductase (CoA-mehtylpropanoylating), EC 1.2.1.25
   CoA + 3-methyl-2-oxobutanoate + NAD(+) <-> NADH(2-) + CO(2) + isobutyryl-CoA  (intracellular)
   Genes: MetaCyc_GJ8F_2183_MONOMER

329. MNXR22886_i, EC 4.1.1.72
   H(+) + 3-methyl-2-oxobutanoate <-> CO(2) + isobutyraldehyde  (intracellular)
   Genes: MetaCyc_GJ8F_2194_MONOMER

330. MNXR22890_i, EC 1.1.1.1
   H(+) + NADH(2-) + isobutyraldehyde <-> isobutanol + NAD(+)  (intracellular)
   Genes: MetaCyc_GJ8F_776_MONOMER or MetaCyc_GJ8F_1268_MONOMER

331. Dihydrolipoamide:NAD+ oxidoreductase, EC 1.8.1.4
   H(+) + NADH(2-) + lipoamide <-> (R)-dihydrolipoamide + NAD(+)  (intracellular)
   Genes: MetaCyc_GJ8F_1474_MONOMER

332. MNXR61473_i, EC 1.8.1.4
   H(+) + NADH(2-) + a [lipoyl-carrier protein] N6-lipoyl-L-lysine <-> a [lipoyl-carrier protein] N6-dihydrolipoyl-L-lysine + NAD(+)  (intracellular)
   Genes: MetaCyc_GJ8F_1474_MONOMER

333. MNXR22918_i, EC 1.8.1.4
   H(+) + NADH(2-) + an [apo BCAA dehydrogenase E2 protein] N6-lipoyl-L-lysine <-> an [apo BCAA dehydrogenase E2 protein] N6-dihydrolipoyl-L-lysine + NAD(+)  (intracellular)

334. MNXR22917_i, EC 1.8.1.4
   H(+) + NADH(2-) + a [2-oxoglutarate dehydrogenase E2 protein] N6-lipoyl-L-lysine <-> a [2-oxoglutarate dehydrogenase E2 protein] N6-dihydrolipoyl-L-lysine + NAD(+)  (intracellular)

335. MNXR23934_i, EC 1.3.1.9
   H(+) + NADH(2-) + a trans-octadec-2-enoyl-[acp] <-> a stearoyl-[acp] + NAD(+)  (intracellular)

336. MNXR63775_i, EC 3.1.2.14
   H2O + a stearoyl-[acp] <-> H(+) + stearate + holo-[acyl-carrier protein]  (intracellular)

337. MNXR64033_i, EC 2.3.1.41
   a cis-delta7-C26:1-[acp] + a malonyl-[acp] <-> a cis-delta9-3-oxo-C28:1-[acp] + CO(2) + holo-[acyl-carrier protein]  (intracellular)

338. MNXR36778_i, EC 2.3.1.179
   a 3-oxo-cis-vaccenoyl-[acp] + CO(2) + holo-[acyl-carrier protein] <-> a palmitoleoyl-[acp] + a malonyl-[acp]  (intracellular)

339. MNXR37931_i
   a cis-Δ3-decenoyl-[acp] + a malonyl-[acp] <-> a 3-oxo-cis-Δ5-dodecenoyl-[acp] + CO(2) + holo-[acyl-carrier protein]  (intracellular)

340. MNXR37790_i
   a 3-oxo-petroslinoyl-[acp] + CO(2) + holo-[acyl-carrier protein] <-> a Δ4-hexadecenoyl-[acp] + a malonyl-[acp]  (intracellular)

341. MNXR62388_i, EC 2.3.1.180
   a 3-oxo-glutaryl-[acp] methyl ester + CoA + CO(2) <-> a malonyl-[acp] + malonyl-CoA methyl ester  (intracellular)

342. MNXR62389_i, EC 2.1.1.197
   S-adenosyl-L-homocysteine + malonyl-CoA methyl ester <-> S-adenosyl-L-methionine + malonyl-CoA  (intracellular)

343. MNXR62205_i, EC 2.3.1.-
   7 H(+) + 8 malonyl-CoA <-> 8 CoA + octoketide + 8 CO(2) + H2O  (intracellular)
   Genes: MetaCyc_GJ8F_784_MONOMER

344. MNXR62640_i, EC 2.5.1.3
   2 H(+) + 2-Methyl-4-amino-5-hydroxymethylpyrimidine diphosphate + 2-(2-carboxy-4-methylthiazol-5-yl)ethyl phosphate <-> diphosphate(3-) + CO(2) + thiamine(1+) monophosphate(2-)  (intracellular)
   Genes: MetaCyc_GJ8F_452_MONOMER

345. (S)-3-methyl-2-oxopentanoate:NAD+ 2-oxidoreductase (CoA-methylbutanoylating), EC 1.2.1.-, 1.2.1.25
   CoA + (S)-3-methyl-2-oxovalerate + NAD(+) <-> NADH(2-) + CO(2) + 2-methylbutanoyl-CoA  (intracellular)
   Genes: MetaCyc_GJ8F_1474_MONOMER

346. MNXR63992_i, EC 2.3.1.-
   8 CoA + 8 CO(2) + octaketide <-> a polyketide synthase containing an [acp] domain + 8 malonyl-CoA  (intracellular)

347. R03758, EC 1.1.1.103
   2 H(+) + L-2-amino-3-oxobutanoate <-> ammonioacetone + CO(2)  (intracellular)

348. MNXR37414_i, EC 2.3.1.47
   H(+) + a pimelyl-[acp] + L-alanine zwitterion <-> 8-amino-7-oxononanoic acid zwitterion + CO(2) + holo-[acyl-carrier protein]  (intracellular)
   Genes: MetaCyc_GJ8F_251_MONOMER

349. MNXR64061_i, EC 6.4.1.3
   H(+) + 2-carboxyl-cerotoyl-CoA <-> hexacosanoyl-CoA + CO(2)  (intracellular)
   Genes: MetaCyc_GJ8F_1726_MONOMER

350. MNXR22082_i, EC 1.14.11.33
   H(+) + CO(2) + a nucleobase within DNA + succinate(2-) + formaldehyde <-> a methylated nucleobase within DNA + 2-oxoglutarate + dioxygen  (intracellular)
   Genes: MetaCyc_GJ8F_2128_MONOMER

351. MNXR24376_i, EC 1.14.11.33
   H(+) + CO(2) + succinate(2-) + formaldehyde + cytosine <-> N3-methylcytosine + 2-oxoglutarate + dioxygen  (intracellular)
   Genes: MetaCyc_GJ8F_2128_MONOMER

352. MNXR24375_i, EC 1.14.11.33
   H(+) + CO(2) + adenine + succinate(2-) + formaldehyde <-> N1-methyladenine + 2-oxoglutarate + dioxygen  (intracellular)
   Genes: MetaCyc_GJ8F_2128_MONOMER

353. MNXR3069_i, EC 1.1.1.42
   D-threo-isocitrate(3-) + NADP(+) <-> CO(2) + 2-oxoglutarate + NADPH  (intracellular)
   Genes: MetaCyc_GJ8F_819_MONOMER

354. MNXR63289_i
   H(+) + 2-acetyllactate + an oxidized electron acceptor <-> CO(2) + butane-2,3-dione + AH2  (intracellular)

355. NADH:acceptor oxidoreductase, EC 1.6.99.3, 1.6.99.5
   H(+) + NADH(2-) + an oxidized electron acceptor <-> AH2 + NAD(+)  (intracellular)
   Genes: MetaCyc_GJ8F_1821_MONOMER

356. MNXR61443_i, EC 1.1.1.178
   H(+) + NADH(2-) + 2-methylacetoacetyl-CoA(4-) <-> 2-methyl-3-hydroxybutyryl-CoA + NAD(+)  (intracellular)
   Genes: MetaCyc_GJ8F_189_MONOMER

357. MNXR64201_i, EC 4.2.1.17
   H2O + 2-methylbut-2-enoyl-CoA <-> 2-methyl-3-hydroxybutyryl-CoA  (intracellular)
   Genes: MetaCyc_GJ8F_225_MONOMER or MetaCyc_GJ8F_175_MONOMER or MetaCyc_GJ8F_215_MONOMER or MetaCyc_GJ8F_234_MONOMER or MetaCyc_GJ8F_520_MONOMER or MetaCyc_GJ8F_2013_MONOMER or MetaCyc_GJ8F_2250_MONOMER

358. MNXR63996_i
   2 H(+) + NADH(2-) + actinorhodin intermediate + dioxygen + flavin mononucleotide <-> actinorhodin + FMNH2 + NAD(+)  (intracellular)

359. MNXR55404_i, EC 1.14.14.5
   H(+) + H2O + glycolaldehyde + flavin mononucleotide + HSO(3)(-) <-> 2-hydroxyethane-1-sulfonate + FMNH2 + dioxygen  (intracellular)
   Genes: MetaCyc_GJ8F_158_MONOMER

360. MNXR55407_i, EC 1.14.14.5
   H(+) + butanal + H2O + flavin mononucleotide + HSO(3)(-) <-> FMNH2 + dioxygen + butane-1-sulfonate  (intracellular)
   Genes: MetaCyc_GJ8F_158_MONOMER

361. MNXR22261_i, EC 1.4.3.19
   H(+) + 2-iminoacetate + hydrogen peroxide <-> glycine + dioxygen  (intracellular)
   Genes: MetaCyc_GJ8F_451_MONOMER

362. MNXR63160_i, EC 3.4.11.2
   H2O + 4-hydroxy-2-nonenal-[Cys-Gly] conjugate <-> glycine + 4-hydroxy-2-nonenal-[L-Cys] conjugate  (intracellular)
   Genes: MetaCyc_GJ8F_1128_MONOMER or MetaCyc_GJ8F_1304_MONOMER

363. MNXR36124_i, EC 3.4.11.2
   S-alkyl-L-cysteine + glycine <-> a [Cys-Gly]-S-conjugate + H2O  (intracellular)
   Genes: MetaCyc_GJ8F_1128_MONOMER or MetaCyc_GJ8F_1304_MONOMER

364. MNXR20389_i, EC 1.4.4.2
   glycine + a [glycine-cleavage complex H protein] N6-lipoyl-L-lysine <-> a [glycine-cleavage complex H protein] N6-aminomethyldihydrolipoyl-L-lysine + CO(2)  (intracellular)
   Genes: MetaCyc_GJ8F_612_MONOMER

365. MNXR57132_i, EC 1.2.7.4
   H(+) + CO(2) + reduced ferredoxin <-> oxidized ferredoxin + H2O + carbon monoxide  (intracellular)

366. MNXR61853_i, EC 2.3.1.169
   CoA + a [methyl-Co(III) corrinoid Fe-S protein] + carbon monoxide <-> acetyl-CoA(4-) + a [Co(I) corrinoid Fe-S protein]  (intracellular)

367. MNXR20546_i, EC 2.1.1.258
   5-methyltetrahydrofolate(2-) + a [Co(I) corrinoid Fe-S protein] <-> (6S)-5,6,7,8-tetrahydrofolate + a [methyl-Co(III) corrinoid Fe-S protein]  (intracellular)

368. MNXR62026_i, EC 2.1.2.9
   (6S)-5,6,7,8-tetrahydrofolate + N-formylmethionyl-tRNA(fMet) <-> 10-formyltetrahydrofolate(2-) + L-methionyl-tRNA(fMet)  (intracellular)
   Genes: MetaCyc_GJ8F_1196_MONOMER

369. acetyl-CoA:acetoin O-acetyltransferase, EC 2.3.1.190
   H(+) + NADH(2-) + acetyl-CoA(4-) + acetaldehyde <-> CoA + acetoin + NAD(+)  (intracellular)

370. MNXR62675_i, EC 1.2.1.-
   H(+) + NADH(2-) + propanoyl-CoA <-> CoA + NAD(+) + propanal  (intracellular)

371. RXN66-479
   phytenal: C20H38O + NAD(+) + H2O <-> phytenate: C20H37O2 + NADH(2-) + 2 H(+)  (intracellular)
   Genes: MetaCyc_GJ8F_1731_MONOMER

372. MNXR64144_i, EC 1.2.1.-
   H2O + fatty aldehyde + NAD(+) <-> 2 H(+) + NADH(2-) + a 2,3,4-saturated fatty acid  (intracellular)
   Genes: MetaCyc_GJ8F_1731_MONOMER

373. MNXR64197_i, EC 3.1.2.2
   H2O + a 2,3,4-saturated fatty acyl CoA <-> H(+) + CoA + a 2,3,4-saturated fatty acid  (intracellular)

374. MNXR61858_i, EC 6.2.1.3
   diphosphate(3-) + AMP + a 2,3,4-saturated fatty acyl CoA <-> CoA + ATP + a 2,3,4-saturated fatty acid  (intracellular)
   Genes: MetaCyc_GJ8F_1074_MONOMER or MetaCyc_GJ8F_1538_MONOMER or MetaCyc_GJ8F_2151_MONOMER or MetaCyc_GJ8F_2337_MONOMER or MetaCyc_GJ8F_360_MONOMER or MetaCyc_GJ8F_1590_MONOMER

375. MNXR24001_i, EC 1.2.1.3
   H2O + NAD(+) + 3-dimethylsulfoniopropionaldehyde <-> 2 H(+) + NADH(2-) + S,S-dimethyl-beta-propiothetin  (intracellular)
   Genes: MetaCyc_GJ8F_1731_MONOMER

376. MNXR62414_i, EC 1.2.1.3
   2 H(+) + NADH(2-) + (2-trans-6-trans)-farnesoate <-> (2E,6E)-farnesal + H2O + NAD(+)  (intracellular)
   Genes: MetaCyc_GJ8F_1731_MONOMER

377. MNXR20704_i, EC 1.2.1.3
   H2O + octanal + NAD(+) <-> 2 H(+) + NADH(2-) + octanoate  (intracellular)
   Genes: MetaCyc_GJ8F_86_MONOMER or MetaCyc_GJ8F_98_MONOMER or MetaCyc_GJ8F_225_MONOMER or MetaCyc_GJ8F_2000_MONOMER or MetaCyc_GJ8F_2220_MONOMER or MetaCyc_GJ8F_2291_MONOMER or MetaCyc_GJ8F_1731_MONOMER

378. MNXR22320_i, EC 1.1.1.35
   H(+) + NADH(2-) + 3,24-dioxocholest-4-en-26-oyl-CoA <-> NAD(+) + 24-hydroxy-3-oxocholest-4-en-26-oyl-CoA  (intracellular)
   Genes: MetaCyc_GJ8F_189_MONOMER or MetaCyc_GJ8F_519_MONOMER or MetaCyc_GJ8F_2011_MONOMER

379. MNXR64148_i, EC 1.2.1.-
   H2O + fatty aldehyde + NAD(+) <-> 2 H(+) + NADH(2-) + a straight chain 2,3,4-saturated fatty acid  (intracellular)

380. MNXR64149_i, EC 6.2.1.-
   diphosphate(3-) + AMP + a straight chain 2,3,4-saturated fatty acyl CoA <-> CoA + ATP + a straight chain 2,3,4-saturated fatty acid  (intracellular)
   Genes: MetaCyc_GJ8F_1074_MONOMER or MetaCyc_GJ8F_1538_MONOMER or MetaCyc_GJ8F_2151_MONOMER or MetaCyc_GJ8F_2337_MONOMER

381. MNXR22345_i, EC 1.1.1.35
   H(+) + NADH(2-) + 3-[(3aS,4S,5R,7aS)-5-hydroxy-7a-methyl-1-oxo-octahydro-1H-inden-4-yl]-3-oxopropanoyl-CoA <-> NAD(+) + 3-[(3aS,4S,5R,7aS)-5-hydroxy-7a-methyl-1-oxo-octahydro-1H-inden-4-yl]-3-hydroxypropanoyl-CoA  (intracellular)
   Genes: MetaCyc_GJ8F_189_MONOMER or MetaCyc_GJ8F_519_MONOMER or MetaCyc_GJ8F_2011_MONOMER

382. MNXR22344_i, EC 4.2.1.-
   H2O + (2E)-3-[(3aS,4S,5R,7aS)-5-hydroxy-7a-methyl-1-oxo-octahydro-1H-inden-4-yl]prop-2-enoyl-CoA <-> 3-[(3aS,4S,5R,7aS)-5-hydroxy-7a-methyl-1-oxo-octahydro-1H-inden-4-yl]-3-hydroxypropanoyl-CoA  (intracellular)

383. MNXR62610_i, EC 1.1.1.35
   H(+) + NADH(2-) + 3-oxodecanoyl-CoA <-> (S)-3-hydroxydecanoyl-CoA + NAD(+)  (intracellular)

384. MNXR62629_i, EC 1.1.1.35
   H(+) + NADH(2-) + 3-oxohexanoyl-CoA <-> (S)-3-hydroxyhexanoyl-CoA + NAD(+)  (intracellular)

385. MNXR21331_i, EC 1.1.1.35
   H(+) + NADH(2-) + 4-hydroxybenzoyl-acetyl-CoA <-> 3-(4-hydroxyphenyl)-3-hydroxy-propionyl-CoA + NAD(+)  (intracellular)
   Genes: MetaCyc_GJ8F_189_MONOMER or MetaCyc_GJ8F_519_MONOMER or MetaCyc_GJ8F_2011_MONOMER

386. MNXR21330_i, EC 4.2.1.17
   H2O + 4-coumaroyl-CoA <-> 3-(4-hydroxyphenyl)-3-hydroxy-propionyl-CoA  (intracellular)
   Genes: MetaCyc_GJ8F_225_MONOMER or MetaCyc_GJ8F_175_MONOMER or MetaCyc_GJ8F_215_MONOMER or MetaCyc_GJ8F_234_MONOMER or MetaCyc_GJ8F_520_MONOMER or MetaCyc_GJ8F_2013_MONOMER or MetaCyc_GJ8F_2250_MONOMER

387. MNXR22324_i, EC 1.1.1.35
   H(+) + NADH(2-) + 3,22-dioxochol-4-en-24-oyl-CoA <-> NAD(+) + 22-hydroxy-3-oxochol-4-en-24-oyl-CoA  (intracellular)
   Genes: MetaCyc_GJ8F_189_MONOMER or MetaCyc_GJ8F_519_MONOMER or MetaCyc_GJ8F_2011_MONOMER

388. MNXR22908_i, EC 1.1.1.1
   H(+) + NADH(2-) + 2-methylbutanal <-> 2-methylbutan-1-ol + NAD(+)  (intracellular)
   Genes: MetaCyc_GJ8F_776_MONOMER or MetaCyc_GJ8F_1268_MONOMER

389. MNXR21032_i, EC 1.1.1.1
   H(+) + NADH(2-) + (5-hydroxyindol-3-yl)acetaldehyde <-> NAD(+) + 5-hydroxytryptophol  (intracellular)
   Genes: MetaCyc_GJ8F_776_MONOMER or MetaCyc_GJ8F_1268_MONOMER

390. MNXR22689_i, EC 1.1.1.1
   H(+) + NADH(2-) + 3-indoleglycolaldehyde <-> NAD(+) + indole-3-glycol  (intracellular)
   Genes: MetaCyc_GJ8F_776_MONOMER or MetaCyc_GJ8F_1268_MONOMER

391. 3-Methylbutanol:NAD(P) oxidoreductase, EC 1.1.1.1, 1.1.1.265
   H(+) + NADH(2-) + 3-methylbutanal <-> isoamylol + NAD(+)  (intracellular)
   Genes: MetaCyc_GJ8F_776_MONOMER or MetaCyc_GJ8F_1268_MONOMER

392. RXN66-478
   phytol + NAD(+) <-> phytenal: C20H38O + NADH(2-) + H(+)  (intracellular)

393. Secondary_alcohol:NAD+ oxidoreductase, EC 1.1.1.1, 1.1.1.-
   H(+) + NADH(2-) + ketone <-> a secondary alcohol + NAD(+)  (intracellular)
   Genes: MetaCyc_GJ8F_19_MONOMER or MetaCyc_GJ8F_273_MONOMER or MetaCyc_GJ8F_776_MONOMER or MetaCyc_GJ8F_1268_MONOMER

394. MNXR22914_i, EC 1.1.1.1
   H(+) + NADH(2-) + 3-methylthiopropanal <-> 3-methylthiopropanol + NAD(+)  (intracellular)
   Genes: MetaCyc_GJ8F_776_MONOMER or MetaCyc_GJ8F_1268_MONOMER

395. MNXR21100_i, EC 1.1.1.1
   H(+) + NADH(2-) + 3-methoxy-4-hydroxyphenylglycolaldehyde <-> 3-methoxy-4-hydroxyphenylglycol + NAD(+)  (intracellular)
   Genes: MetaCyc_GJ8F_776_MONOMER or MetaCyc_GJ8F_1268_MONOMER

396. MNXR61938_i, EC 6.5.1.2
   DNA + NAD(+) + (deoxynucleotides)(m) <-> AMP + beta-nicotinamide D-ribonucleotide + (deoxynucleotides)(m)  (intracellular)
   Genes: MetaCyc_GJ8F_1715_MONOMER

397. MNXR62331_i, EC 1.2.1.27
   H(+) + NADH(2-) + bicarbonate + propanoyl-CoA <-> CoA + H2O + NAD(+) + (S)-methylmalonate semialdehyde  (intracellular)

398. RXN-14056
   (R)-methylmalonate-semialdehyde <-> (S)-methylmalonate semialdehyde  (intracellular)

399. MNXR61936_i, EC 1.3.1.76
   2 H(+) + NADH(2-) + sirohydrochlorin <-> H(+) + precorrin-2(7-) + NAD(+)  (intracellular)
   Genes: MetaCyc_GJ8F_1147_MONOMER

400. MNXR6043_i, EC 2.1.1.107
   S-adenosyl-L-homocysteine + precorrin-2(7-) <-> S-adenosyl-L-methionine + precorrin-1(8-)  (intracellular)
   Genes: MetaCyc_GJ8F_1147_MONOMER

401. S-adenosyl-L-methionine:uroporphyrinogen-III C-methyltransferase, EC 2.1.1.107
   H(+) + S-adenosyl-L-homocysteine + precorrin-1(8-) <-> S-adenosyl-L-methionine + uroporphyrinogen III(8-)  (intracellular)
   Genes: MetaCyc_GJ8F_1147_MONOMER

402. S-adenosyl-L-methionine:chloride adenosyltransferase, EC 2.5.1.94
   5'-chloro-5'-deoxyadenosine + L-methionine zwitterion <-> S-adenosyl-L-methionine + Cl(-)  (intracellular)

403. MNXR24845_i, EC 2.1.1.33
   S-adenosyl-L-homocysteine + N7-methylguanine46 in tRNA <-> guanine46 in tRNA + S-adenosyl-L-methionine  (intracellular)
   Genes: MetaCyc_GJ8F_411_MONOMER

404. MNXR49040_i, EC 2.8.1.6
   H(+) + biotin + 2 5'-deoxyadenosine + 2 L-methionine zwitterion + an unsulfurated sulfur acceptor <-> dethiobiotin(1-) + 2 S-adenosyl-L-methionine + S-sulfanyl-[acceptor]  (intracellular)
   Genes: MetaCyc_GJ8F_249_MONOMER

405. MNXR49618_i
   an L-cysteine desulfurase + S-sulfanyl-[acceptor] <-> an [L-cysteine desulfurase]-S-sulfanyl-L-cysteine + a sulfur acceptor  (intracellular)
   Genes: MetaCyc_GJ8F_44_MONOMER or MetaCyc_GJ8F_893_MONOMER

406. MNXR22178_i, EC 2.8.1.11
   a carboxy-adenylated small subunit of molybdopterin synthase + an [L-cysteine desulfurase]-S-sulfanyl-L-cysteine <-> a thiocarboxylated small subunit of molybdopterin synthase + AMP + an L-cysteine desulfurase  (intracellular)
   Genes: MetaCyc_GJ8F_448_MONOMER

407. MNXR63500_i, EC 2.8.1.12
   2 a small subunit of molybdopterin synthase + molybdopterin(3-) <-> 2 a thiocarboxylated small subunit of molybdopterin synthase + precursor Z + H2O  (intracellular)
   Genes: MetaCyc_GJ8F_603_MONOMER

408. MNXR9544_i, EC 4.1.99.18
   diphosphate(3-) + precursor Z <-> GTP  (intracellular)
   Genes: MetaCyc_GJ8F_604_MONOMER

409. MNXR24160_i, EC 2.8.1.7
   L-cysteine zwitterion + an L-cysteine desulfurase <-> L-alanine zwitterion + an [L-cysteine desulfurase]-S-sulfanyl-L-cysteine  (intracellular)
   Genes: MetaCyc_GJ8F_44_MONOMER or MetaCyc_GJ8F_893_MONOMER

410. MNXR22265_i
   AMP + an L-cysteine desulfurase + a thiocarboxy-adenylated-[ThiS-Protein] <-> an [L-cysteine desulfurase]-S-sulfanyl-L-cysteine + a carboxy-adenylated-[ThiS sulfur-carrier protein]  (intracellular)

411. MNXR24016_i
   a ThiI sulfur-carrier protein + AMP + a thiocarboxy-adenylated-[ThiS-Protein] <-> a [ThiI sulfur-carrier protein]-S-sulfanylcysteine + a carboxy-adenylated-[ThiS sulfur-carrier protein]  (intracellular)

412. MNXR49832_i, EC 2.8.1.7
   L-cysteine zwitterion + a [ThiI sulfur-carrier protein]-L-cysteine <-> a [ThiI sulfur-carrier protein]-S-sulfanylcysteine + L-alanine zwitterion  (intracellular)
   Genes: MetaCyc_GJ8F_44_MONOMER or MetaCyc_GJ8F_893_MONOMER

413. MNXR62633_i, EC 2.8.1.7
   H(+) + L-cysteine zwitterion + a sulfur acceptor <-> L-alanine zwitterion + S-sulfanyl-[acceptor]  (intracellular)
   Genes: MetaCyc_GJ8F_44_MONOMER or MetaCyc_GJ8F_893_MONOMER

414. MNXR49698_i, EC 2.1.1.-
   S-adenosyl-L-homocysteine + a methylated methyl acceptor <-> S-adenosyl-L-methionine + a demethylated methyl acceptor  (intracellular)

415. MNXR22349_i
   NADH(2-) + H2O <-> (6R)-6beta-hydroxy-1,4,5,6-tetrahydronicotinamide adenine dinucleotide  (intracellular)

416. MNXR22348_i
   NADH(2-) + H2O <-> (6S)-6beta-hydroxy-1,4,5,6-tetrahydronicotinamide adenine dinucleotide  (intracellular)

417. MNXR2041_i, EC 6.2.1.2, 6.2.1.3
   diphosphate(3-) + AMP + octanoyl-CoA(4-) <-> CoA + ATP + octanoate  (intracellular)
   Genes: MetaCyc_GJ8F_1074_MONOMER or MetaCyc_GJ8F_1538_MONOMER or MetaCyc_GJ8F_2151_MONOMER or MetaCyc_GJ8F_2337_MONOMER

418. RXN66-480
   phytenate: C20H37O2 + ATP + CoA <-> phytenoyl-CoA: C41H68N7O17P3S + AMP + diphosphate(3-)  (intracellular)
   Genes: MetaCyc_GJ8F_1074_MONOMER or MetaCyc_GJ8F_1538_MONOMER or MetaCyc_GJ8F_2151_MONOMER or MetaCyc_GJ8F_2337_MONOMER or MetaCyc_GJ8F_360_MONOMER or MetaCyc_GJ8F_1590_MONOMER

419. MNXR24126_i
   diphosphate(3-) + AMP + a tRNA 2-thiouridine34 + a [TusE sulfur carrier protein]-L-cysteine <-> a tRNA uridine34 + a [TusE sulfur carrier protein]-S-sulfanylcysteine + ATP  (intracellular)
   Genes: MetaCyc_GJ8F_894_MONOMER

420. MNXR61848_i, EC 6.2.1.16
   diphosphate(3-) + AMP + acetoacetyl-CoA <-> CoA + acetoacetate + ATP  (intracellular)
   Genes: MetaCyc_GJ8F_1908_MONOMER